One subsystem of 89153.9 (emmamglass/ProbioticsAndWomensHealth), a genome-scale metabolic model of [Clostridium] hylemonae: 3 reactions and 4 genes.
The model file names no subsystems; reactions are grouped by the subsystem or pathway that their identifiers have in BiGG, VMH, KEGG or MetaCyc, so a group may be only a fragment of its pathway.
Gene identifiers with a prefix, such as ctc:CTC_01387, appear to be sequence matches in KEGG and can belong to other species.

- Hexanoyl-CoA + O2 -> (2E)-Hexenoyl-CoA + H2O2 in the cytosol. Acyl-Coa Oxidase (EC 1.3.3.6), encoded by ctc:CTC_01387 or psyt:DSAG12_01122 or fnu:FN1424 or dalk:DSCA_58830.
- Myristoyl-CoA + O2 -> (2E)-Tetradecenoyl-CoA + H2O2 in the cytosol. Acyl-Coa Oxidase (EC 1.3.3.6), encoded by psyt:DSAG12_01122 or dalk:DSCA_58830.
- O2 + Palmitoyl-CoA -> (2E)-Hexadecenoyl-CoA + H2O2 in the cytosol. Acyl-Coa Oxidase (EC 1.3.3.6), encoded by psyt:DSAG12_01122 or dalk:DSCA_58830.

Genes: ctc:CTC_01387, psyt:DSAG12_01122, fnu:FN1424, dalk:DSCA_58830

Subsystem: fatty acid beta-oxidation II (peroxisome)